ecModel (SysBioChalmers/EnzymeConstrained_humanModels): Transport (part 77 of 114)
Organism: Homo sapiens
21726 reactions and 2353 genes.
The model file names no subsystems; reactions are grouped by the subsystem or pathway that their identifiers have in BiGG, VMH, KEGG or MetaCyc, so a group may be only a fragment of its pathway.

reaction | equation | compartment | EC | gene rule | PMID
RE1519XNo1: RE1519X (No1) | 12.8601 prot_O15254 [extracellular] + pmet_RE1519X [peroxisome] -> 2-trans-4-cis-decadienoyl-CoA [peroxisome] + FADH2 [peroxisome] | several | - | ACOX3 | -
RE1519XNo2: RE1519X (No2) | 12.8601 prot_Q15067 [extracellular] + pmet_RE1519X [peroxisome] -> 2-trans-4-cis-decadienoyl-CoA [peroxisome] + FADH2 [peroxisome] | several | - | ACOX1 | -
RE1573MNo1: Dodecenoyl Coenzyme A Isomerase (No1) | 1.52877e-07 prot_Q08426 [extracellular] + pmet_RE1573M [mitochondria] -> trans,cis-lauro-2,6-dienoyl-CoA [mitochondria] | several | - | EHHADH | -
RE1573MNo2: Dodecenoyl Coenzyme A Isomerase (No2) | 1.0175e-05 prot_P42126 [extracellular] + pmet_RE1573M [mitochondria] -> trans,cis-lauro-2,6-dienoyl-CoA [mitochondria] | several | - | ECI1 | -
RE1573MNo3: Dodecenoyl Coenzyme A Isomerase (No3) | 1.0175e-05 prot_O75521 [extracellular] + pmet_RE1573M [mitochondria] -> trans,cis-lauro-2,6-dienoyl-CoA [mitochondria] | several | - | ECI2 | -
RE1573XNo1: Dodecenoyl Coenzyme A Isomerase (No1) | 1.52877e-07 prot_Q08426 [extracellular] + pmet_RE1573X [peroxisome] -> trans,cis-lauro-2,6-dienoyl-CoA [peroxisome] | several | - | EHHADH | -
RE1573XNo2: Dodecenoyl Coenzyme A Isomerase (No2) | 1.0175e-05 prot_O75521 [extracellular] + pmet_RE1573X [peroxisome] -> trans,cis-lauro-2,6-dienoyl-CoA [peroxisome] | several | - | ECI2 | -
RE1796MNo1: Steroid Delta-Isomerase (No1) | 0.00231481 prot_P14060 [extracellular] + pmet_RE1796M [mitochondria] -> H+ [mitochondria] + NADH [mitochondria] + 7alpha-hydroxycholest-4-en-3-one [mitochondria] | several | - | HSD3B1 | -
RE1796MNo2: Steroid Delta-Isomerase (No2) | 0.00231481 prot_P26439 [extracellular] + pmet_RE1796M [mitochondria] -> H+ [mitochondria] + NADH [mitochondria] + 7alpha-hydroxycholest-4-en-3-one [mitochondria] | several | - | HSD3B2 | -
RE1957RNo1: 1-Phosphatidylinositol-4-Phosphate 5-Kinase (No1) | 0.026455 prot_P48426 [extracellular] + pmet_RE1957R [endoplasmic reticulum] -> ADP [endoplasmic reticulum] + H+ [endoplasmic reticulum] + phosphatidylinositol-3,4,5-trisphosphate [endoplasmic reticulum] | several | - | PIP4K2A | -
RE1957RNo2: 1-Phosphatidylinositol-4-Phosphate 5-Kinase (No2) | 0.026455 prot_Q8TBX8 [extracellular] + pmet_RE1957R [endoplasmic reticulum] -> ADP [endoplasmic reticulum] + H+ [endoplasmic reticulum] + phosphatidylinositol-3,4,5-trisphosphate [endoplasmic reticulum] | several | - | PIP4K2C | -
RE1957RNo3: 1-Phosphatidylinositol-4-Phosphate 5-Kinase (No3) | pmet_RE1957R [endoplasmic reticulum] + 0.026455 prot_P78356 [extracellular] -> ADP [endoplasmic reticulum] + H+ [endoplasmic reticulum] + phosphatidylinositol-3,4,5-trisphosphate [endoplasmic reticulum] | several | - | PIP4K2B | -
RE2649CNo1: Palmitoyl Coenzyme A Hydrolase (No1) | 8.41751e-07 prot_Q14032 [extracellular] + pmet_RE2649C [cytosol] -> CoA [cytosol] + H+ [cytosol] + propanoate [cytosol] | several | - | BAAT | -
RE2649CNo2: Palmitoyl Coenzyme A Hydrolase (No2) | 8.41751e-07 prot_Q86TX2 [extracellular] + pmet_RE2649C [cytosol] -> CoA [cytosol] + H+ [cytosol] + propanoate [cytosol] | several | - | ACOT1 | -
RE2649CNo3: Palmitoyl Coenzyme A Hydrolase (No3) | 1.59642e-07 prot_Q3I5F7 [extracellular] + pmet_RE2649C [cytosol] -> CoA [cytosol] + H+ [cytosol] + propanoate [cytosol] | several | - | ACOT6 | -
RE2910MNo1: 3-Hydroxyacyl Coenzyme A Dehydrogenase (No1) | 1.52877e-07 prot_Q99714 [extracellular] + pmet_RE2910M [mitochondria] -> H+ [mitochondria] + NADH [mitochondria] + 3-Oxolaur-Cis-5-Enoyl Coenzyme A [mitochondria] | several | - | HSD17B10 | -
RE2910MNo2: 3-Hydroxyacyl Coenzyme A Dehydrogenase (No2) | 2.38368e-06 prot_P40939 [extracellular] + pmet_RE2910M [mitochondria] -> H+ [mitochondria] + NADH [mitochondria] + 3-Oxolaur-Cis-5-Enoyl Coenzyme A [mitochondria] | several | - | HADHA | -
RE2910MNo3: 3-Hydroxyacyl Coenzyme A Dehydrogenase (No3) | 1.52877e-07 prot_Q08426 [extracellular] + pmet_RE2910M [mitochondria] -> H+ [mitochondria] + NADH [mitochondria] + 3-Oxolaur-Cis-5-Enoyl Coenzyme A [mitochondria] | several | - | EHHADH | -
RE2910MNo4: 3-Hydroxyacyl Coenzyme A Dehydrogenase (No4) | 1.41723e-06 prot_P51659 [extracellular] + pmet_RE2910M [mitochondria] -> H+ [mitochondria] + NADH [mitochondria] + 3-Oxolaur-Cis-5-Enoyl Coenzyme A [mitochondria] | several | - | HSD17B4 | -
RE2910MNo5: 3-Hydroxyacyl Coenzyme A Dehydrogenase (No5) | 1.87688e-05 prot_P55084 [extracellular] + pmet_RE2910M [mitochondria] -> H+ [mitochondria] + NADH [mitochondria] + 3-Oxolaur-Cis-5-Enoyl Coenzyme A [mitochondria] | several | - | HADHB | -
RE2910MNo6: 3-Hydroxyacyl Coenzyme A Dehydrogenase (No6) | 1.52877e-07 prot_Q16836 [extracellular] + pmet_RE2910M [mitochondria] -> H+ [mitochondria] + NADH [mitochondria] + 3-Oxolaur-Cis-5-Enoyl Coenzyme A [mitochondria] | several | - | HADH | -
RE2912MNo1: Long-Chain-Fatty-Acid- Coenzyme A Ligase (No1) | 0.00957854 prot_O60488 [extracellular] + pmet_RE2912M [mitochondria] -> AMP [mitochondria] + palmitoleoyl-CoA [mitochondria] + PPi [mitochondria] | several | - | ACSL4 | -
RE2912MNo2: Long-Chain-Fatty-Acid- Coenzyme A Ligase (No2) | 0.00957854 prot_O95573 [extracellular] + pmet_RE2912M [mitochondria] -> AMP [mitochondria] + palmitoleoyl-CoA [mitochondria] + PPi [mitochondria] | several | - | ACSL3 | -
RE2912MNo3: Long-Chain-Fatty-Acid- Coenzyme A Ligase (No3) | 0.00957854 prot_P33121 [extracellular] + pmet_RE2912M [mitochondria] -> AMP [mitochondria] + palmitoleoyl-CoA [mitochondria] + PPi [mitochondria] | several | - | ACSL1 | -
RE2912MNo4: Long-Chain-Fatty-Acid- Coenzyme A Ligase (No4) | 0.00957854 prot_Q9UKU0 [extracellular] + pmet_RE2912M [mitochondria] -> AMP [mitochondria] + palmitoleoyl-CoA [mitochondria] + PPi [mitochondria] | several | - | ACSL6 | -
RE2912MNo5: Long-Chain-Fatty-Acid- Coenzyme A Ligase (No5) | 0.00957854 prot_Q9ULC5 [extracellular] + pmet_RE2912M [mitochondria] -> AMP [mitochondria] + palmitoleoyl-CoA [mitochondria] + PPi [mitochondria] | several | - | ACSL5 | -
RE2913XNo1: RE2913X (No1) | 12.8601 prot_O15254 [extracellular] + pmet_RE2913X [peroxisome] -> FADH2 [peroxisome] + trans,cis-hexadeca-2,9-dienoyl-CoA [peroxisome] | several | - | ACOX3 | -
RE2913XNo2: RE2913X (No2) | 12.8601 prot_Q15067 [extracellular] + pmet_RE2913X [peroxisome] -> FADH2 [peroxisome] + trans,cis-hexadeca-2,9-dienoyl-CoA [peroxisome] | several | - | ACOX1 | -
RE2914XNo1: RE2914X (No1) | 12.8601 prot_O15254 [extracellular] + pmet_RE2914X [peroxisome] -> FADH2 [peroxisome] + trans,cis-myristo-2,7-dienoyl-CoA [peroxisome] | several | - | ACOX3 | -
RE2914XNo2: RE2914X (No2) | 12.8601 prot_Q15067 [extracellular] + pmet_RE2914X [peroxisome] -> FADH2 [peroxisome] + trans,cis-myristo-2,7-dienoyl-CoA [peroxisome] | several | - | ACOX1 | -
RE2915MNo1: RE2915M (No1) | 0.000123457 prot_P28330 [extracellular] + pmet_RE2915M [mitochondria] -> (5Z)-dodecenoyl-CoA [mitochondria] + FAD [mitochondria] | several | - | ACADL | -
RE2915MNo2: RE2915M (No2) | 1.44676e-05 prot_P11310 [extracellular] + pmet_RE2915M [mitochondria] -> (5Z)-dodecenoyl-CoA [mitochondria] + FAD [mitochondria] | several | - | ACADM | -
RE2915MNo3: RE2915M (No3) | 12.8601 prot_Q15067 [extracellular] + pmet_RE2915M [mitochondria] -> (5Z)-dodecenoyl-CoA [mitochondria] + FAD [mitochondria] | several | - | ACOX1 | -
RE2915MNo4: RE2915M (No4) | 6.82501e-06 prot_P45954 [extracellular] + pmet_RE2915M [mitochondria] -> (5Z)-dodecenoyl-CoA [mitochondria] + FAD [mitochondria] | several | - | ACADSB | -
RE2921MNo1: Enoyl Coenzyme A Hydratase (No1) | 2.38368e-06 prot_P40939 [extracellular] + pmet_RE2921M [mitochondria] -> 3(S)-3-Hydroxydodecen-(5Z)-Oyl Coenzyme A [mitochondria] | several | - | HADHA | -
RE2921MNo2: Enoyl Coenzyme A Hydratase (No2) | 1.52877e-07 prot_Q08426 [extracellular] + pmet_RE2921M [mitochondria] -> 3(S)-3-Hydroxydodecen-(5Z)-Oyl Coenzyme A [mitochondria] | several | - | EHHADH | -
RE2921MNo3: Enoyl Coenzyme A Hydratase (No3) | 4.90167e-08 prot_P30084 [extracellular] + pmet_RE2921M [mitochondria] -> 3(S)-3-Hydroxydodecen-(5Z)-Oyl Coenzyme A [mitochondria] | several | - | ECHS1 | -
RE2921MNo4: Enoyl Coenzyme A Hydratase (No4) | 1.87688e-05 prot_P55084 [extracellular] + pmet_RE2921M [mitochondria] -> 3(S)-3-Hydroxydodecen-(5Z)-Oyl Coenzyme A [mitochondria] | several | - | HADHB | -
RE2972MNo1: 1-Phosphatidylinositol 4-Kinase (No1) | 0.000100281 prot_Q9UBF8 [extracellular] + pmet_RE2972M [mitochondria] -> ADP [mitochondria] + H+ [mitochondria] + phosphatidylinositol-4,5-bisphosphate [mitochondria] | several | - | PI4KB | -
RE2972MNo2: 1-Phosphatidylinositol 4-Kinase (No2) | 0.000100281 prot_P42356 [extracellular] + pmet_RE2972M [mitochondria] -> ADP [mitochondria] + H+ [mitochondria] + phosphatidylinositol-4,5-bisphosphate [mitochondria] | several | - | PI4KA | -
RE2973NNo1: Phosphatidylinositol 3-Kinase (No1) | 7.78089e-07 prot_O00443 [extracellular] + pmet_RE2973N [nucleus] -> ADP [nucleus] + H+ [nucleus] + phosphatidylinositol-3,5-bisphosphate [nucleus] | several | - | PIK3C2A | -
RE2973NNo2: Phosphatidylinositol 3-Kinase (No2) | 7.78089e-07 prot_O00750 [extracellular] + pmet_RE2973N [nucleus] -> ADP [nucleus] + H+ [nucleus] + phosphatidylinositol-3,5-bisphosphate [nucleus] | several | - | PIK3C2B | -
RE2973NNo3: Phosphatidylinositol 3-Kinase (No3) | 7.78089e-07 prot_O75747 [extracellular] + pmet_RE2973N [nucleus] -> ADP [nucleus] + H+ [nucleus] + phosphatidylinositol-3,5-bisphosphate [nucleus] | several | - | PIK3C2G | -
RE2999MNo1: Dodecenoyl Coenzyme A Isomerase (No1) | 1.52877e-07 prot_Q08426 [extracellular] + pmet_RE2999M [mitochondria] -> (3E,5Z,8Z)-Tetradecatrienoyl Coenzyme A [mitochondria] | several | - | EHHADH | -
RE2999MNo2: Dodecenoyl Coenzyme A Isomerase (No2) | 1.0175e-05 prot_P42126 [extracellular] + pmet_RE2999M [mitochondria] -> (3E,5Z,8Z)-Tetradecatrienoyl Coenzyme A [mitochondria] | several | - | ECI1 | -
RE2999MNo3: Dodecenoyl Coenzyme A Isomerase (No3) | 1.0175e-05 prot_O75521 [extracellular] + pmet_RE2999M [mitochondria] -> (3E,5Z,8Z)-Tetradecatrienoyl Coenzyme A [mitochondria] | several | - | ECI2 | -
RE3002XNo1: Dodecenoyl Coenzyme A Isomerase (No1) | 1.52877e-07 prot_Q08426 [extracellular] + pmet_RE3002X [peroxisome] -> trans-3-cis-8,11,14-eicosatetraenoyl-CoA [peroxisome] | several | - | EHHADH | -
RE3002XNo2: Dodecenoyl Coenzyme A Isomerase (No2) | 1.0175e-05 prot_O75521 [extracellular] + pmet_RE3002X [peroxisome] -> trans-3-cis-8,11,14-eicosatetraenoyl-CoA [peroxisome] | several | - | ECI2 | -
RE3003MNo1: Dodecenoyl Coenzyme A Isomerase (No1) | 1.52877e-07 prot_Q08426 [extracellular] + pmet_RE3003M [mitochondria] -> Trans-3-Cis-8-Tetradecadienoyl Coenzyme A [mitochondria] | several | - | EHHADH | -
RE3003MNo2: Dodecenoyl Coenzyme A Isomerase (No2) | 1.0175e-05 prot_P42126 [extracellular] + pmet_RE3003M [mitochondria] -> Trans-3-Cis-8-Tetradecadienoyl Coenzyme A [mitochondria] | several | - | ECI1 | -
RE3003MNo3: Dodecenoyl Coenzyme A Isomerase (No3) | 1.0175e-05 prot_O75521 [extracellular] + pmet_RE3003M [mitochondria] -> Trans-3-Cis-8-Tetradecadienoyl Coenzyme A [mitochondria] | several | - | ECI2 | -
RE3004MNo1: Enoyl Coenzyme A Hydratase (No1) | 2.38368e-06 prot_P40939 [extracellular] + pmet_RE3004M [mitochondria] -> (3S)-3-Hydroxy-Cis-8-Tetradecenoyl Coenzyme A [mitochondria] | several | - | HADHA | -
RE3004MNo2: Enoyl Coenzyme A Hydratase (No2) | 1.52877e-07 prot_Q08426 [extracellular] + pmet_RE3004M [mitochondria] -> (3S)-3-Hydroxy-Cis-8-Tetradecenoyl Coenzyme A [mitochondria] | several | - | EHHADH | -
RE3004MNo3: Enoyl Coenzyme A Hydratase (No3) | 4.90167e-08 prot_P30084 [extracellular] + pmet_RE3004M [mitochondria] -> (3S)-3-Hydroxy-Cis-8-Tetradecenoyl Coenzyme A [mitochondria] | several | - | ECHS1 | -
RE3004MNo4: Enoyl Coenzyme A Hydratase (No4) | 1.87688e-05 prot_P55084 [extracellular] + pmet_RE3004M [mitochondria] -> (3S)-3-Hydroxy-Cis-8-Tetradecenoyl Coenzyme A [mitochondria] | several | - | HADHB | -
RE3005MNo1: 3-Hydroxyacyl Coenzyme A Dehydrogenase (No1) | 1.52877e-07 prot_Q99714 [extracellular] + pmet_RE3005M [mitochondria] -> H+ [mitochondria] + NADH [mitochondria] + 3-Oxo-Cis-8-Tetradecenoyl Coenzyme A [mitochondria] | several | - | HSD17B10 | -
RE3005MNo2: 3-Hydroxyacyl Coenzyme A Dehydrogenase (No2) | 1.52877e-07 prot_Q08426 [extracellular] + pmet_RE3005M [mitochondria] -> H+ [mitochondria] + NADH [mitochondria] + 3-Oxo-Cis-8-Tetradecenoyl Coenzyme A [mitochondria] | several | - | EHHADH | -
RE3005MNo3: 3-Hydroxyacyl Coenzyme A Dehydrogenase (No3) | 1.41723e-06 prot_P51659 [extracellular] + pmet_RE3005M [mitochondria] -> H+ [mitochondria] + NADH [mitochondria] + 3-Oxo-Cis-8-Tetradecenoyl Coenzyme A [mitochondria] | several | - | HSD17B4 | -
RE3005MNo4: 3-Hydroxyacyl Coenzyme A Dehydrogenase (No4) | 1.52877e-07 prot_Q16836 [extracellular] + pmet_RE3005M [mitochondria] -> H+ [mitochondria] + NADH [mitochondria] + 3-Oxo-Cis-8-Tetradecenoyl Coenzyme A [mitochondria] | several | - | HADH | -
RE3006MNo1: Acetyl Coenzyme A C-Acyltransferase (No1) | 2.38368e-06 prot_P40939 [extracellular] + pmet_RE3006M [mitochondria] -> acetyl-CoA [mitochondria] + Cis-6-Dodecenoyl Coenzyme A [mitochondria] | several | - | HADHA | -
RE3006MNo2: Acetyl Coenzyme A C-Acyltransferase (No2) | 1.87688e-05 prot_P55084 [extracellular] + pmet_RE3006M [mitochondria] -> acetyl-CoA [mitochondria] + Cis-6-Dodecenoyl Coenzyme A [mitochondria] | several | - | HADHB | -
RE3006MNo3: Acetyl Coenzyme A C-Acyltransferase (No3) | 1.87688e-05 prot_P42765 [extracellular] + pmet_RE3006M [mitochondria] -> acetyl-CoA [mitochondria] + Cis-6-Dodecenoyl Coenzyme A [mitochondria] | several | - | ACAA2 | -
RE3074XNo1: Long-Chain-Fatty-Acid- Coenzyme A Ligase (No1) | 0.00957854 prot_O60488 [extracellular] + pmet_RE3074X [peroxisome] -> (2S)-pristanoyl-CoA [peroxisome] + AMP [peroxisome] + PPi [peroxisome] | several | - | ACSL4 | -
RE3074XNo2: Long-Chain-Fatty-Acid- Coenzyme A Ligase (No2) | 0.00957854 prot_O95573 [extracellular] + pmet_RE3074X [peroxisome] -> (2S)-pristanoyl-CoA [peroxisome] + AMP [peroxisome] + PPi [peroxisome] | several | - | ACSL3 | -
RE3074XNo3: Long-Chain-Fatty-Acid- Coenzyme A Ligase (No3) | 0.00957854 prot_O14975 [extracellular] + pmet_RE3074X [peroxisome] -> (2S)-pristanoyl-CoA [peroxisome] + AMP [peroxisome] + PPi [peroxisome] | several | - | SLC27A2 | -
RE3074XNo4: Long-Chain-Fatty-Acid- Coenzyme A Ligase (No4) | 0.00957854 prot_P33121 [extracellular] + pmet_RE3074X [peroxisome] -> (2S)-pristanoyl-CoA [peroxisome] + AMP [peroxisome] + PPi [peroxisome] | several | - | ACSL1 | -
RE3074XNo5: Long-Chain-Fatty-Acid- Coenzyme A Ligase (No5) | 0.00957854 prot_Q9UKU0 [extracellular] + pmet_RE3074X [peroxisome] -> (2S)-pristanoyl-CoA [peroxisome] + AMP [peroxisome] + PPi [peroxisome] | several | - | ACSL6 | -
RE3074XNo6: Long-Chain-Fatty-Acid- Coenzyme A Ligase (No6) | 0.00957854 prot_Q9ULC5 [extracellular] + pmet_RE3074X [peroxisome] -> (2S)-pristanoyl-CoA [peroxisome] + AMP [peroxisome] + PPi [peroxisome] | several | - | ACSL5 | -
RE3114RNo1: Long-Chain-Fatty-Acid- Coenzyme A Ligase (No1) | 0.00957854 prot_O60488 [extracellular] + pmet_RE3114R [endoplasmic reticulum] -> AMP [endoplasmic reticulum] + linolenoyl-CoA [endoplasmic reticulum] + PPi [endoplasmic reticulum] | several | - | ACSL4 | -
RE3114RNo2: Long-Chain-Fatty-Acid- Coenzyme A Ligase (No2) | 0.00957854 prot_O95573 [extracellular] + pmet_RE3114R [endoplasmic reticulum] -> AMP [endoplasmic reticulum] + linolenoyl-CoA [endoplasmic reticulum] + PPi [endoplasmic reticulum] | several | - | ACSL3 | -
RE3114RNo3: Long-Chain-Fatty-Acid- Coenzyme A Ligase (No3) | 0.00957854 prot_O14975 [extracellular] + pmet_RE3114R [endoplasmic reticulum] -> AMP [endoplasmic reticulum] + linolenoyl-CoA [endoplasmic reticulum] + PPi [endoplasmic reticulum] | several | - | SLC27A2 | -
RE3114RNo4: Long-Chain-Fatty-Acid- Coenzyme A Ligase (No4) | 0.00957854 prot_P33121 [extracellular] + pmet_RE3114R [endoplasmic reticulum] -> AMP [endoplasmic reticulum] + linolenoyl-CoA [endoplasmic reticulum] + PPi [endoplasmic reticulum] | several | - | ACSL1 | -
RE3114RNo5: Long-Chain-Fatty-Acid- Coenzyme A Ligase (No5) | 0.00957854 prot_Q9UKU0 [extracellular] + pmet_RE3114R [endoplasmic reticulum] -> AMP [endoplasmic reticulum] + linolenoyl-CoA [endoplasmic reticulum] + PPi [endoplasmic reticulum] | several | - | ACSL6 | -
RE3114RNo6: Long-Chain-Fatty-Acid- Coenzyme A Ligase (No6) | 0.00957854 prot_Q9ULC5 [extracellular] + pmet_RE3114R [endoplasmic reticulum] -> AMP [endoplasmic reticulum] + linolenoyl-CoA [endoplasmic reticulum] + PPi [endoplasmic reticulum] | several | - | ACSL5 | -
RE3132RNo1: Long-Chain-Fatty-Acid- Coenzyme A Ligase (No1) | 0.00957854 prot_O60488 [extracellular] + pmet_RE3132R [endoplasmic reticulum] -> (5Z,8Z,11Z,14Z,17Z)-eicosapentaenoyl-CoA [endoplasmic reticulum] + AMP [endoplasmic reticulum] + PPi [endoplasmic reticulum] | several | - | ACSL4 | -
RE3132RNo2: Long-Chain-Fatty-Acid- Coenzyme A Ligase (No2) | 0.00957854 prot_O95573 [extracellular] + pmet_RE3132R [endoplasmic reticulum] -> (5Z,8Z,11Z,14Z,17Z)-eicosapentaenoyl-CoA [endoplasmic reticulum] + AMP [endoplasmic reticulum] + PPi [endoplasmic reticulum] | several | - | ACSL3 | -
RE3132RNo3: Long-Chain-Fatty-Acid- Coenzyme A Ligase (No3) | 0.00957854 prot_O14975 [extracellular] + pmet_RE3132R [endoplasmic reticulum] -> (5Z,8Z,11Z,14Z,17Z)-eicosapentaenoyl-CoA [endoplasmic reticulum] + AMP [endoplasmic reticulum] + PPi [endoplasmic reticulum] | several | - | SLC27A2 | -
RE3132RNo4: Long-Chain-Fatty-Acid- Coenzyme A Ligase (No4) | 0.00957854 prot_P33121 [extracellular] + pmet_RE3132R [endoplasmic reticulum] -> (5Z,8Z,11Z,14Z,17Z)-eicosapentaenoyl-CoA [endoplasmic reticulum] + AMP [endoplasmic reticulum] + PPi [endoplasmic reticulum] | several | - | ACSL1 | -
RE3132RNo5: Long-Chain-Fatty-Acid- Coenzyme A Ligase (No5) | 0.00957854 prot_Q9UKU0 [extracellular] + pmet_RE3132R [endoplasmic reticulum] -> (5Z,8Z,11Z,14Z,17Z)-eicosapentaenoyl-CoA [endoplasmic reticulum] + AMP [endoplasmic reticulum] + PPi [endoplasmic reticulum] | several | - | ACSL6 | -
RE3132RNo6: Long-Chain-Fatty-Acid- Coenzyme A Ligase (No6) | 0.00957854 prot_Q9ULC5 [extracellular] + pmet_RE3132R [endoplasmic reticulum] -> (5Z,8Z,11Z,14Z,17Z)-eicosapentaenoyl-CoA [endoplasmic reticulum] + AMP [endoplasmic reticulum] + PPi [endoplasmic reticulum] | several | - | ACSL5 | -
RE3161RNo1: RE3161R (No1) | 0.000102881 prot_Q9NYP7 [extracellular] + pmet_RE3161R [endoplasmic reticulum] -> CO2 [endoplasmic reticulum] + CoA [endoplasmic reticulum] + 3-oxoeicosa-cis,cis-11,14-dienoyl-CoA [endoplasmic reticulum] | several | - | ELOVL5 | -
RE3161RNo2: RE3161R (No2) | 0.000102881 prot_Q9BW60 [extracellular] + pmet_RE3161R [endoplasmic reticulum] -> CO2 [endoplasmic reticulum] + CoA [endoplasmic reticulum] + 3-oxoeicosa-cis,cis-11,14-dienoyl-CoA [endoplasmic reticulum] | several | - | ELOVL1 | -
RE3161RNo3: RE3161R (No3) | 0.000102881 prot_Q9H5J4 [extracellular] + pmet_RE3161R [endoplasmic reticulum] -> CO2 [endoplasmic reticulum] + CoA [endoplasmic reticulum] + 3-oxoeicosa-cis,cis-11,14-dienoyl-CoA [endoplasmic reticulum] | several | - | ELOVL6 | -
RE3161RNo4: RE3161R (No4) | 0.000102881 prot_Q9NXB9 [extracellular] + pmet_RE3161R [endoplasmic reticulum] -> CO2 [endoplasmic reticulum] + CoA [endoplasmic reticulum] + 3-oxoeicosa-cis,cis-11,14-dienoyl-CoA [endoplasmic reticulum] | several | - | ELOVL2 | -
RE3165RNo1: RE3165R (No1) | 0.000102881 prot_Q9NYP7 [extracellular] + pmet_RE3165R [endoplasmic reticulum] -> CO2 [endoplasmic reticulum] + CoA [endoplasmic reticulum] + 3-oxo-docosa-cis,cis,cis-10,13,16-trienoyl-CoA [endoplasmic reticulum] | several | - | ELOVL5 | -
RE3165RNo2: RE3165R (No2) | 0.000102881 prot_Q9BW60 [extracellular] + pmet_RE3165R [endoplasmic reticulum] -> CO2 [endoplasmic reticulum] + CoA [endoplasmic reticulum] + 3-oxo-docosa-cis,cis,cis-10,13,16-trienoyl-CoA [endoplasmic reticulum] | several | - | ELOVL1 | -
RE3165RNo3: RE3165R (No3) | 0.000102881 prot_Q9H5J4 [extracellular] + pmet_RE3165R [endoplasmic reticulum] -> CO2 [endoplasmic reticulum] + CoA [endoplasmic reticulum] + 3-oxo-docosa-cis,cis,cis-10,13,16-trienoyl-CoA [endoplasmic reticulum] | several | - | ELOVL6 | -
RE3165RNo4: RE3165R (No4) | 0.000102881 prot_Q9NXB9 [extracellular] + pmet_RE3165R [endoplasmic reticulum] -> CO2 [endoplasmic reticulum] + CoA [endoplasmic reticulum] + 3-oxo-docosa-cis,cis,cis-10,13,16-trienoyl-CoA [endoplasmic reticulum] | several | - | ELOVL2 | -
RE3170RNo1: RE3170R (No1) | 0.000102881 prot_Q9NYP7 [extracellular] + pmet_RE3170R [endoplasmic reticulum] -> CO2 [endoplasmic reticulum] + CoA [endoplasmic reticulum] + 3-oxo-docosa-10,13,16,19-all-cis-tetraenoyl-CoA [endoplasmic reticulum] | several | - | ELOVL5 | -
RE3170RNo2: RE3170R (No2) | 0.000102881 prot_Q9BW60 [extracellular] + pmet_RE3170R [endoplasmic reticulum] -> CO2 [endoplasmic reticulum] + CoA [endoplasmic reticulum] + 3-oxo-docosa-10,13,16,19-all-cis-tetraenoyl-CoA [endoplasmic reticulum] | several | - | ELOVL1 | -
RE3170RNo3: RE3170R (No3) | 0.000102881 prot_Q9H5J4 [extracellular] + pmet_RE3170R [endoplasmic reticulum] -> CO2 [endoplasmic reticulum] + CoA [endoplasmic reticulum] + 3-oxo-docosa-10,13,16,19-all-cis-tetraenoyl-CoA [endoplasmic reticulum] | several | - | ELOVL6 | -
RE3170RNo4: RE3170R (No4) | 0.000102881 prot_Q9NXB9 [extracellular] + pmet_RE3170R [endoplasmic reticulum] -> CO2 [endoplasmic reticulum] + CoA [endoplasmic reticulum] + 3-oxo-docosa-10,13,16,19-all-cis-tetraenoyl-CoA [endoplasmic reticulum] | several | - | ELOVL2 | -
RE3174CNo1: RE3174C (No1) | 0.000102881 prot_Q9NYP7 [extracellular] + pmet_RE3174C [cytosol] -> 3-oxo-tetracosa-12,15,18,21-all-cis-tetraenoyl-CoA [cytosol] + CO2 [cytosol] + CoA [cytosol] | several | - | ELOVL5 | -
RE3174CNo2: RE3174C (No2) | 0.000102881 prot_Q9GZR5 [extracellular] + pmet_RE3174C [cytosol] -> 3-oxo-tetracosa-12,15,18,21-all-cis-tetraenoyl-CoA [cytosol] + CO2 [cytosol] + CoA [cytosol] | several | - | ELOVL4 | -
RE3174CNo3: RE3174C (No3) | 0.000102881 prot_Q9H5J4 [extracellular] + pmet_RE3174C [cytosol] -> 3-oxo-tetracosa-12,15,18,21-all-cis-tetraenoyl-CoA [cytosol] + CO2 [cytosol] + CoA [cytosol] | several | - | ELOVL6 | -
RE3174CNo4: RE3174C (No4) | 0.000102881 prot_Q9NXB9 [extracellular] + pmet_RE3174C [cytosol] -> 3-oxo-tetracosa-12,15,18,21-all-cis-tetraenoyl-CoA [cytosol] + CO2 [cytosol] + CoA [cytosol] | several | - | ELOVL2 | -
RE3174RNo1: RE3174R (No1) | 0.000102881 prot_Q9NYP7 [extracellular] + pmet_RE3174R [endoplasmic reticulum] -> CO2 [endoplasmic reticulum] + CoA [endoplasmic reticulum] + 3-oxo-tetracosa-12,15,18,21-all-cis-tetraenoyl-CoA [endoplasmic reticulum] | several | - | ELOVL5 | -
RE3174RNo2: RE3174R (No2) | 0.000102881 prot_Q9BW60 [extracellular] + pmet_RE3174R [endoplasmic reticulum] -> CO2 [endoplasmic reticulum] + CoA [endoplasmic reticulum] + 3-oxo-tetracosa-12,15,18,21-all-cis-tetraenoyl-CoA [endoplasmic reticulum] | several | - | ELOVL1 | -
RE3174RNo3: RE3174R (No3) | 0.000102881 prot_Q9H5J4 [extracellular] + pmet_RE3174R [endoplasmic reticulum] -> CO2 [endoplasmic reticulum] + CoA [endoplasmic reticulum] + 3-oxo-tetracosa-12,15,18,21-all-cis-tetraenoyl-CoA [endoplasmic reticulum] | several | - | ELOVL6 | -
RE3174RNo4: RE3174R (No4) | 0.000102881 prot_Q9NXB9 [extracellular] + pmet_RE3174R [endoplasmic reticulum] -> CO2 [endoplasmic reticulum] + CoA [endoplasmic reticulum] + 3-oxo-tetracosa-12,15,18,21-all-cis-tetraenoyl-CoA [endoplasmic reticulum] | several | - | ELOVL2 | -
RE3224RNo1: RE3224R (No1) | 0.000102881 prot_Q9NYP7 [extracellular] + pmet_RE3224R [endoplasmic reticulum] -> CO2 [endoplasmic reticulum] + CoA [endoplasmic reticulum] + 3-oxo-11-cis-eicosenoyl-CoA [endoplasmic reticulum] | several | - | ELOVL5 | -
RE3224RNo2: RE3224R (No2) | 0.000102881 prot_Q9BW60 [extracellular] + pmet_RE3224R [endoplasmic reticulum] -> CO2 [endoplasmic reticulum] + CoA [endoplasmic reticulum] + 3-oxo-11-cis-eicosenoyl-CoA [endoplasmic reticulum] | several | - | ELOVL1 | -
RE3224RNo3: RE3224R (No3) | 0.000102881 prot_Q9H5J4 [extracellular] + pmet_RE3224R [endoplasmic reticulum] -> CO2 [endoplasmic reticulum] + CoA [endoplasmic reticulum] + 3-oxo-11-cis-eicosenoyl-CoA [endoplasmic reticulum] | several | - | ELOVL6 | -
RE3224RNo4: RE3224R (No4) | 0.000102881 prot_Q9NXB9 [extracellular] + pmet_RE3224R [endoplasmic reticulum] -> CO2 [endoplasmic reticulum] + CoA [endoplasmic reticulum] + 3-oxo-11-cis-eicosenoyl-CoA [endoplasmic reticulum] | several | - | ELOVL2 | -
RE3225RNo1: RE3225R (No1) | 0.000102881 prot_Q9NYP7 [extracellular] + pmet_RE3225R [endoplasmic reticulum] -> CO2 [endoplasmic reticulum] + CoA [endoplasmic reticulum] + 3-oxo-13cis-docosenoyl-CoA [endoplasmic reticulum] | several | - | ELOVL5 | -
RE3225RNo2: RE3225R (No2) | 0.000102881 prot_Q9BW60 [extracellular] + pmet_RE3225R [endoplasmic reticulum] -> CO2 [endoplasmic reticulum] + CoA [endoplasmic reticulum] + 3-oxo-13cis-docosenoyl-CoA [endoplasmic reticulum] | several | - | ELOVL1 | -
RE3225RNo3: RE3225R (No3) | 0.000102881 prot_Q9H5J4 [extracellular] + pmet_RE3225R [endoplasmic reticulum] -> CO2 [endoplasmic reticulum] + CoA [endoplasmic reticulum] + 3-oxo-13cis-docosenoyl-CoA [endoplasmic reticulum] | several | - | ELOVL6 | -
RE3225RNo4: RE3225R (No4) | 0.000102881 prot_Q9NXB9 [extracellular] + pmet_RE3225R [endoplasmic reticulum] -> CO2 [endoplasmic reticulum] + CoA [endoplasmic reticulum] + 3-oxo-13cis-docosenoyl-CoA [endoplasmic reticulum] | several | - | ELOVL2 | -
RE3226RNo1: RE3226R (No1) | 0.000102881 prot_Q9NYP7 [extracellular] + pmet_RE3226R [endoplasmic reticulum] -> CO2 [endoplasmic reticulum] + CoA [endoplasmic reticulum] + 3-oxo-cis-15-tetracosaenoyl-CoA [endoplasmic reticulum] | several | - | ELOVL5 | -
RE3226RNo2: RE3226R (No2) | 0.000102881 prot_Q9BW60 [extracellular] + pmet_RE3226R [endoplasmic reticulum] -> CO2 [endoplasmic reticulum] + CoA [endoplasmic reticulum] + 3-oxo-cis-15-tetracosaenoyl-CoA [endoplasmic reticulum] | several | - | ELOVL1 | -
RE3226RNo3: RE3226R (No3) | 0.000102881 prot_Q9H5J4 [extracellular] + pmet_RE3226R [endoplasmic reticulum] -> CO2 [endoplasmic reticulum] + CoA [endoplasmic reticulum] + 3-oxo-cis-15-tetracosaenoyl-CoA [endoplasmic reticulum] | several | - | ELOVL6 | -
RE3226RNo4: RE3226R (No4) | 0.000102881 prot_Q9NXB9 [extracellular] + pmet_RE3226R [endoplasmic reticulum] -> CO2 [endoplasmic reticulum] + CoA [endoplasmic reticulum] + 3-oxo-cis-15-tetracosaenoyl-CoA [endoplasmic reticulum] | several | - | ELOVL2 | -
RE3335MNo1: Long-Chain-Fatty-Acid- Coenzyme A Ligase (No1) | 0.00957854 prot_O60488 [extracellular] + pmet_RE3335M [mitochondria] -> 5-oxo-12(R)-hydroxy-eicosa-(8E,10E,14Z)-trienoyl-CoA [mitochondria] + AMP [mitochondria] + PPi [mitochondria] | several | - | ACSL4 | -
RE3335MNo2: Long-Chain-Fatty-Acid- Coenzyme A Ligase (No2) | 0.00957854 prot_O95573 [extracellular] + pmet_RE3335M [mitochondria] -> 5-oxo-12(R)-hydroxy-eicosa-(8E,10E,14Z)-trienoyl-CoA [mitochondria] + AMP [mitochondria] + PPi [mitochondria] | several | - | ACSL3 | -
RE3335MNo3: Long-Chain-Fatty-Acid- Coenzyme A Ligase (No3) | 0.00957854 prot_P33121 [extracellular] + pmet_RE3335M [mitochondria] -> 5-oxo-12(R)-hydroxy-eicosa-(8E,10E,14Z)-trienoyl-CoA [mitochondria] + AMP [mitochondria] + PPi [mitochondria] | several | - | ACSL1 | -
RE3335MNo4: Long-Chain-Fatty-Acid- Coenzyme A Ligase (No4) | 0.00957854 prot_Q9UKU0 [extracellular] + pmet_RE3335M [mitochondria] -> 5-oxo-12(R)-hydroxy-eicosa-(8E,10E,14Z)-trienoyl-CoA [mitochondria] + AMP [mitochondria] + PPi [mitochondria] | several | - | ACSL6 | -
RE3335MNo5: Long-Chain-Fatty-Acid- Coenzyme A Ligase (No5) | 0.00957854 prot_Q9ULC5 [extracellular] + pmet_RE3335M [mitochondria] -> 5-oxo-12(R)-hydroxy-eicosa-(8E,10E,14Z)-trienoyl-CoA [mitochondria] + AMP [mitochondria] + PPi [mitochondria] | several | - | ACSL5 | -
RE3335RNo1: Long-Chain-Fatty-Acid- Coenzyme A Ligase (No1) | 0.00957854 prot_O60488 [extracellular] + pmet_RE3335R [endoplasmic reticulum] -> 5-oxo-12(R)-hydroxy-eicosa-(8E,10E,14Z)-trienoyl-CoA [endoplasmic reticulum] + AMP [endoplasmic reticulum] + PPi [endoplasmic reticulum] | several | - | ACSL4 | -
RE3335RNo2: Long-Chain-Fatty-Acid- Coenzyme A Ligase (No2) | 0.00957854 prot_O95573 [extracellular] + pmet_RE3335R [endoplasmic reticulum] -> 5-oxo-12(R)-hydroxy-eicosa-(8E,10E,14Z)-trienoyl-CoA [endoplasmic reticulum] + AMP [endoplasmic reticulum] + PPi [endoplasmic reticulum] | several | - | ACSL3 | -
RE3335RNo3: Long-Chain-Fatty-Acid- Coenzyme A Ligase (No3) | 0.00957854 prot_O14975 [extracellular] + pmet_RE3335R [endoplasmic reticulum] -> 5-oxo-12(R)-hydroxy-eicosa-(8E,10E,14Z)-trienoyl-CoA [endoplasmic reticulum] + AMP [endoplasmic reticulum] + PPi [endoplasmic reticulum] | several | - | SLC27A2 | -
RE3335RNo4: Long-Chain-Fatty-Acid- Coenzyme A Ligase (No4) | 0.00957854 prot_P33121 [extracellular] + pmet_RE3335R [endoplasmic reticulum] -> 5-oxo-12(R)-hydroxy-eicosa-(8E,10E,14Z)-trienoyl-CoA [endoplasmic reticulum] + AMP [endoplasmic reticulum] + PPi [endoplasmic reticulum] | several | - | ACSL1 | -
RE3335RNo5: Long-Chain-Fatty-Acid- Coenzyme A Ligase (No5) | 0.00957854 prot_Q9UKU0 [extracellular] + pmet_RE3335R [endoplasmic reticulum] -> 5-oxo-12(R)-hydroxy-eicosa-(8E,10E,14Z)-trienoyl-CoA [endoplasmic reticulum] + AMP [endoplasmic reticulum] + PPi [endoplasmic reticulum] | several | - | ACSL6 | -
RE3335RNo6: Long-Chain-Fatty-Acid- Coenzyme A Ligase (No6) | 0.00957854 prot_Q9ULC5 [extracellular] + pmet_RE3335R [endoplasmic reticulum] -> 5-oxo-12(R)-hydroxy-eicosa-(8E,10E,14Z)-trienoyl-CoA [endoplasmic reticulum] + AMP [endoplasmic reticulum] + PPi [endoplasmic reticulum] | several | - | ACSL5 | -
RE3335XNo1: Long-Chain-Fatty-Acid- Coenzyme A Ligase (No1) | 0.00957854 prot_O60488 [extracellular] + pmet_RE3335X [peroxisome] -> 5-oxo-12(R)-hydroxy-eicosa-(8E,10E,14Z)-trienoyl-CoA [peroxisome] + AMP [peroxisome] + PPi [peroxisome] | several | - | ACSL4 | -
RE3335XNo2: Long-Chain-Fatty-Acid- Coenzyme A Ligase (No2) | 0.00957854 prot_O95573 [extracellular] + pmet_RE3335X [peroxisome] -> 5-oxo-12(R)-hydroxy-eicosa-(8E,10E,14Z)-trienoyl-CoA [peroxisome] + AMP [peroxisome] + PPi [peroxisome] | several | - | ACSL3 | -
RE3335XNo3: Long-Chain-Fatty-Acid- Coenzyme A Ligase (No3) | 0.00957854 prot_O14975 [extracellular] + pmet_RE3335X [peroxisome] -> 5-oxo-12(R)-hydroxy-eicosa-(8E,10E,14Z)-trienoyl-CoA [peroxisome] + AMP [peroxisome] + PPi [peroxisome] | several | - | SLC27A2 | -
RE3335XNo4: Long-Chain-Fatty-Acid- Coenzyme A Ligase (No4) | 0.00957854 prot_P33121 [extracellular] + pmet_RE3335X [peroxisome] -> 5-oxo-12(R)-hydroxy-eicosa-(8E,10E,14Z)-trienoyl-CoA [peroxisome] + AMP [peroxisome] + PPi [peroxisome] | several | - | ACSL1 | -
RE3335XNo5: Long-Chain-Fatty-Acid- Coenzyme A Ligase (No5) | 0.00957854 prot_Q9UKU0 [extracellular] + pmet_RE3335X [peroxisome] -> 5-oxo-12(R)-hydroxy-eicosa-(8E,10E,14Z)-trienoyl-CoA [peroxisome] + AMP [peroxisome] + PPi [peroxisome] | several | - | ACSL6 | -
RE3335XNo6: Long-Chain-Fatty-Acid- Coenzyme A Ligase (No6) | 0.00957854 prot_Q9ULC5 [extracellular] + pmet_RE3335X [peroxisome] -> 5-oxo-12(R)-hydroxy-eicosa-(8E,10E,14Z)-trienoyl-CoA [peroxisome] + AMP [peroxisome] + PPi [peroxisome] | several | - | ACSL5 | -
RE3345MNo1: Long-Chain-Fatty-Acid- Coenzyme A Ligase (No1) | 0.00957854 prot_O60488 [extracellular] + pmet_RE3345M [mitochondria] -> 5-oxo-12(S)-hydroxy-eicosa-(8E,10E,14Z)-trienoyl-CoA [mitochondria] + AMP [mitochondria] + PPi [mitochondria] | several | - | ACSL4 | -
RE3345MNo2: Long-Chain-Fatty-Acid- Coenzyme A Ligase (No2) | 0.00957854 prot_O95573 [extracellular] + pmet_RE3345M [mitochondria] -> 5-oxo-12(S)-hydroxy-eicosa-(8E,10E,14Z)-trienoyl-CoA [mitochondria] + AMP [mitochondria] + PPi [mitochondria] | several | - | ACSL3 | -
RE3345MNo3: Long-Chain-Fatty-Acid- Coenzyme A Ligase (No3) | 0.00957854 prot_P33121 [extracellular] + pmet_RE3345M [mitochondria] -> 5-oxo-12(S)-hydroxy-eicosa-(8E,10E,14Z)-trienoyl-CoA [mitochondria] + AMP [mitochondria] + PPi [mitochondria] | several | - | ACSL1 | -
RE3345MNo4: Long-Chain-Fatty-Acid- Coenzyme A Ligase (No4) | 0.00957854 prot_Q9UKU0 [extracellular] + pmet_RE3345M [mitochondria] -> 5-oxo-12(S)-hydroxy-eicosa-(8E,10E,14Z)-trienoyl-CoA [mitochondria] + AMP [mitochondria] + PPi [mitochondria] | several | - | ACSL6 | -
RE3345MNo5: Long-Chain-Fatty-Acid- Coenzyme A Ligase (No5) | 0.00957854 prot_Q9ULC5 [extracellular] + pmet_RE3345M [mitochondria] -> 5-oxo-12(S)-hydroxy-eicosa-(8E,10E,14Z)-trienoyl-CoA [mitochondria] + AMP [mitochondria] + PPi [mitochondria] | several | - | ACSL5 | -
RE3345RNo1: Long-Chain-Fatty-Acid- Coenzyme A Ligase (No1) | 0.00957854 prot_O60488 [extracellular] + pmet_RE3345R [endoplasmic reticulum] -> 5-oxo-12(S)-hydroxy-eicosa-(8E,10E,14Z)-trienoyl-CoA [endoplasmic reticulum] + AMP [endoplasmic reticulum] + PPi [endoplasmic reticulum] | several | - | ACSL4 | -
RE3345RNo2: Long-Chain-Fatty-Acid- Coenzyme A Ligase (No2) | 0.00957854 prot_O95573 [extracellular] + pmet_RE3345R [endoplasmic reticulum] -> 5-oxo-12(S)-hydroxy-eicosa-(8E,10E,14Z)-trienoyl-CoA [endoplasmic reticulum] + AMP [endoplasmic reticulum] + PPi [endoplasmic reticulum] | several | - | ACSL3 | -
RE3345RNo3: Long-Chain-Fatty-Acid- Coenzyme A Ligase (No3) | 0.00957854 prot_O14975 [extracellular] + pmet_RE3345R [endoplasmic reticulum] -> 5-oxo-12(S)-hydroxy-eicosa-(8E,10E,14Z)-trienoyl-CoA [endoplasmic reticulum] + AMP [endoplasmic reticulum] + PPi [endoplasmic reticulum] | several | - | SLC27A2 | -
RE3345RNo4: Long-Chain-Fatty-Acid- Coenzyme A Ligase (No4) | 0.00957854 prot_P33121 [extracellular] + pmet_RE3345R [endoplasmic reticulum] -> 5-oxo-12(S)-hydroxy-eicosa-(8E,10E,14Z)-trienoyl-CoA [endoplasmic reticulum] + AMP [endoplasmic reticulum] + PPi [endoplasmic reticulum] | several | - | ACSL1 | -
RE3345RNo5: Long-Chain-Fatty-Acid- Coenzyme A Ligase (No5) | 0.00957854 prot_Q9UKU0 [extracellular] + pmet_RE3345R [endoplasmic reticulum] -> 5-oxo-12(S)-hydroxy-eicosa-(8E,10E,14Z)-trienoyl-CoA [endoplasmic reticulum] + AMP [endoplasmic reticulum] + PPi [endoplasmic reticulum] | several | - | ACSL6 | -
RE3345RNo6: Long-Chain-Fatty-Acid- Coenzyme A Ligase (No6) | 0.00957854 prot_Q9ULC5 [extracellular] + pmet_RE3345R [endoplasmic reticulum] -> 5-oxo-12(S)-hydroxy-eicosa-(8E,10E,14Z)-trienoyl-CoA [endoplasmic reticulum] + AMP [endoplasmic reticulum] + PPi [endoplasmic reticulum] | several | - | ACSL5 | -
RE3345XNo1: Long-Chain-Fatty-Acid- Coenzyme A Ligase (No1) | 0.00957854 prot_O60488 [extracellular] + pmet_RE3345X [peroxisome] -> 5-oxo-12(S)-hydroxy-eicosa-(8E,10E,14Z)-trienoyl-CoA [peroxisome] + AMP [peroxisome] + PPi [peroxisome] | several | - | ACSL4 | -
RE3345XNo2: Long-Chain-Fatty-Acid- Coenzyme A Ligase (No2) | 0.00957854 prot_O95573 [extracellular] + pmet_RE3345X [peroxisome] -> 5-oxo-12(S)-hydroxy-eicosa-(8E,10E,14Z)-trienoyl-CoA [peroxisome] + AMP [peroxisome] + PPi [peroxisome] | several | - | ACSL3 | -
RE3345XNo3: Long-Chain-Fatty-Acid- Coenzyme A Ligase (No3) | 0.00957854 prot_O14975 [extracellular] + pmet_RE3345X [peroxisome] -> 5-oxo-12(S)-hydroxy-eicosa-(8E,10E,14Z)-trienoyl-CoA [peroxisome] + AMP [peroxisome] + PPi [peroxisome] | several | - | SLC27A2 | -
RE3345XNo4: Long-Chain-Fatty-Acid- Coenzyme A Ligase (No4) | 0.00957854 prot_P33121 [extracellular] + pmet_RE3345X [peroxisome] -> 5-oxo-12(S)-hydroxy-eicosa-(8E,10E,14Z)-trienoyl-CoA [peroxisome] + AMP [peroxisome] + PPi [peroxisome] | several | - | ACSL1 | -
RE3345XNo5: Long-Chain-Fatty-Acid- Coenzyme A Ligase (No5) | 0.00957854 prot_Q9UKU0 [extracellular] + pmet_RE3345X [peroxisome] -> 5-oxo-12(S)-hydroxy-eicosa-(8E,10E,14Z)-trienoyl-CoA [peroxisome] + AMP [peroxisome] + PPi [peroxisome] | several | - | ACSL6 | -
RE3345XNo6: Long-Chain-Fatty-Acid- Coenzyme A Ligase (No6) | 0.00957854 prot_Q9ULC5 [extracellular] + pmet_RE3345X [peroxisome] -> 5-oxo-12(S)-hydroxy-eicosa-(8E,10E,14Z)-trienoyl-CoA [peroxisome] + AMP [peroxisome] + PPi [peroxisome] | several | - | ACSL5 | -
RE3346CNo1: Aldehyde Dehydrogenase (NAD+) (No1) | 5.24109e-06 prot_P30838 [extracellular] + pmet_RE3346C [cytosol] -> H2O [cytosol] + NAD+ [cytosol] + 3alpha,7alpha,12alpha-trihydroxy-5beta-cholestan-27-al [cytosol] | several | - | ALDH3A1 | -
RE3346CNo2: Aldehyde Dehydrogenase (NAD+) (No2) | 1.15741e-06 prot_P49189 [extracellular] + pmet_RE3346C [cytosol] -> H2O [cytosol] + NAD+ [cytosol] + 3alpha,7alpha,12alpha-trihydroxy-5beta-cholestan-27-al [cytosol] | several | - | ALDH9A1 | -
RE3346MNo1: Aldehyde Dehydrogenase (NAD+) (No1) | 1.15741e-06 prot_P05091 [extracellular] + pmet_RE3346M [mitochondria] -> 3alpha,7alpha,12alpha-trihydroxy-5beta-cholestan-27-al [mitochondria] + H2O [mitochondria] + NAD+ [mitochondria] | several | - | ALDH2 | -
RE3346MNo2: Aldehyde Dehydrogenase (NAD+) (No2) | 1.15741e-06 prot_P30837 [extracellular] + pmet_RE3346M [mitochondria] -> 3alpha,7alpha,12alpha-trihydroxy-5beta-cholestan-27-al [mitochondria] + H2O [mitochondria] + NAD+ [mitochondria] | several | - | ALDH1B1 | -
RE3346MNo3: Aldehyde Dehydrogenase (NAD+) (No3) | 1.15741e-06 prot_P49419 [extracellular] + pmet_RE3346M [mitochondria] -> 3alpha,7alpha,12alpha-trihydroxy-5beta-cholestan-27-al [mitochondria] + H2O [mitochondria] + NAD+ [mitochondria] | several | - | ALDH7A1 | -
RE3398MNo1: Enoyl Coenzyme A Hydratase (No1) | 2.38368e-06 prot_P40939 [extracellular] + pmet_RE3398M [mitochondria] -> 3(S),8(S)-dihydroxy-(6E,10Z)-hexadecadienoate [mitochondria] | several | - | HADHA | -
RE3398MNo2: Enoyl Coenzyme A Hydratase (No2) | 1.52877e-07 prot_Q08426 [extracellular] + pmet_RE3398M [mitochondria] -> 3(S),8(S)-dihydroxy-(6E,10Z)-hexadecadienoate [mitochondria] | several | - | EHHADH | -
RE3398MNo3: Enoyl Coenzyme A Hydratase (No3) | 4.90167e-08 prot_P30084 [extracellular] + pmet_RE3398M [mitochondria] -> 3(S),8(S)-dihydroxy-(6E,10Z)-hexadecadienoate [mitochondria] | several | - | ECHS1 | -